One subsystem of Generic genome-scale metabolic model of Homo sapiens (lalith747/se23ucab012-imat-metabolic-pipeline), a genome-scale metabolic model of Homo sapiens: 17 reactions and 12 genes.

reaction | equation | compartment | EC | gene rule | PMID
medium-chain acyl-CoA dehydrogenase ((13Z)-eicosenoyl-CoA) | (13Z)-eicosenoyl-CoA + FAD => FADH2 + trans,cis-2,13-eicosadienoyl-CoA | mitochondria | 1.3.8.7, 1.3.8.8, 1.3.8.9, 1.3.99.- | ACADVL or ACADL or ACADM or ACAD9 | -
hydroxyacyl-CoA dehydrogenase trifunctional multienzyme complex | H2O + trans,cis-2,13-eicosadienoyl-CoA => 3(S)-hydroxy-13-cis-eicosenoyl-CoA | mitochondria | 4.2.1.17 | HADHA | -
3-hydroxyacyl-CoA dehydrogenase (3(S)-hydroxy-13-cis-eicosenoyl-CoA) | 3(S)-hydroxy-13-cis-eicosenoyl-CoA + NAD+ => 3-oxo-13-cis-eicosenoyl-CoA + H+ + NADH | mitochondria | 1.1.1.35, 1.1.1.211 | HSD17B10 and HADHA and HADH | -
acetyl-CoA C-acyltransferase (3-oxo-13-cis-eicosenoyl-CoA) | 3-oxo-13-cis-eicosenoyl-CoA + CoA => acetyl-CoA + cis-vaccenoyl-CoA | mitochondria | 2.3.1.16, 1.1.1.211 | HADHA and HADHB and ACAA2 | -
medium-chain acyl-CoA dehydrogenase (cis-vaccenoyl-CoA) | cis-vaccenoyl-CoA + FAD => FADH2 + trans,cis-octadeca-2,11-dienoyl-CoA | mitochondria | 1.3.8.7, 1.3.8.8, 1.3.8.9, 1.3.99.- | ACADVL or ACADL or ACADM or ACAD9 | -
hydroxyacyl-CoA dehydrogenase trifunctional multienzyme complex | H2O + trans,cis-octadeca-2,11-dienoyl-CoA => (S)-3-hydroxy-11-cis-octadecenoyl-CoA | mitochondria | 4.2.1.17 | HADHA | -
3-hydroxyacyl-CoA dehydrogenase ((S)-3-hydroxy-11-cis-octadecenoyl-CoA) | (S)-3-hydroxy-11-cis-octadecenoyl-CoA + NAD+ => 3-oxo-11-cis-octadecenoyl-CoA + H+ + NADH | mitochondria | 1.1.1.35, 1.1.1.211 | HSD17B10 and HADHA and HADH | -
acetyl-CoA C-acyltransferase (3-oxo-11-cis-octadecenoyl-CoA) | 3-oxo-11-cis-octadecenoyl-CoA + CoA => acetyl-CoA + palmitoleoyl-CoA | mitochondria | 2.3.1.16, 1.1.1.211 | HADHA and HADHB and ACAA2 | -
medium-chain acyl-CoA dehydrogenase (palmitoleoyl-CoA) | FAD + palmitoleoyl-CoA => FADH2 + trans,cis-hexadeca-2,9-dienoyl-CoA | mitochondria | 1.3.8.7, 1.3.8.8, 1.3.8.9, 1.3.99.- | ACADVL or ACADL or ACADM or ACAD9 | 1047780, 8973539, 11135616
hydroxyacyl-CoA dehydrogenase trifunctional multienzyme complex | H2O + trans,cis-hexadeca-2,9-dienoyl-CoA => (S)-3-hydroxypalmitoleoyl-CoA | mitochondria | 4.2.1.17 | HADHA | 9920399, 10407780, 9568246, 7923814
3-hydroxyacyl-CoA dehydrogenase ((S)-3-hydroxypalmitoleoyl-CoA) | (S)-3-hydroxypalmitoleoyl-CoA + NAD+ => 3-oxopalmitoleoyl-CoA + H+ + NADH | mitochondria | 1.1.1.35, 1.1.1.211 | HSD17B10 and HADHA and HADH | 7923814, 8319713, 11427448, 9920399
acetyl-CoA C-acyltransferase (3-oxopalmitoleoyl-CoA) | 3-oxopalmitoleoyl-CoA + CoA => (7Z)-tetradecenoyl-CoA + acetyl-CoA | mitochondria | 2.3.1.16, 1.1.1.211 | HADHA and HADHB and ACAA2 | 7923814, 9920399, 9568246
medium-chain acyl-CoA dehydrogenase ((7Z)-tetradecenoyl-CoA) | (7Z)-tetradecenoyl-CoA + FAD => FADH2 + trans,cis-myristo-2,7-dienoyl-CoA | mitochondria | 1.3.8.7, 1.3.8.8, 1.3.8.9, 1.3.99.- | ACADVL or ACADL or ACADM or ACAD9 | 1047780, 8973539, 11135616
hydroxyacyl-CoA dehydrogenase trifunctional multienzyme complex | H2O + trans,cis-myristo-2,7-dienoyl-CoA => cis-(3S)-hydroxytetradec-7-enoyl-CoA | mitochondria | 4.2.1.17 | HADHA | 9568246, 7923814, 9920399, 10407780
3-hydroxyacyl-CoA dehydrogenase (cis-(3S)-hydroxytetradec-7-enoyl-CoA) | cis-(3S)-hydroxytetradec-7-enoyl-CoA + NAD+ => 3-oxomyrist-7-enoyl-CoA + H+ + NADH | mitochondria | 1.1.1.35, 1.1.1.211 | HSD17B10 and HADHA and HADH | 8319713, 11427448, 9920399, 7923814
acetyl-CoA C-acyltransferase (3-oxomyrist-7-enoyl-CoA) | 3-oxomyrist-7-enoyl-CoA + CoA => (5Z)-dodecenoyl-CoA + acetyl-CoA | mitochondria | 2.3.1.16, 1.1.1.211 | HADHA and HADHB and ACAA2 | 9920399, 9568246, 7923814
3-cis-Dodecenoyl-CoA delta3-cis-delta2-trans-isomerase | (2E)-dodecenoyl-CoA <=> (5Z)-dodecenoyl-CoA | mitochondria | 5.3.3.8, 5.3.3.- | ECH1 or ECI1 or ECI2 | 8486162

Subsystem: Beta oxidation of unsaturated fatty acids (n-7) (mitochondrial)